Amino sugar and nucleotide sugar metabolism - Altererythrobacter sp. N1
KEGG pathway altn00520
Organism: Altererythrobacter sp. N1 (Prokaryotes > Bacteria > Alphaproteobacteria > Altererythrobacter)
Derived from the reference map by orthology, which does not show that the pathway is active here.
Only part of this genome's gene assignments is listed here.
Class: Metabolism > Glycan biosynthesis and metabolism

[UDP-MurNAc biosynthesis, Fru-6P => UDP-MurNAc (module M00995, complete in this genome)]
1. D-Fructose 6-phosphate => D-Glucosamine 6-phosphate. L-Glutamine + D-Fructose 6-phosphate <=> L-Glutamate + D-Glucosamine 6-phosphate (R00768, EC 2.6.1.16). Catalysed by glutamine---fructose-6-phosphate transaminase (isomerizing): glmS (LBX01_08905).
2. D-Glucosamine 6-phosphate <=> alpha-D-Glucosamine 1-phosphate. alpha-D-Glucosamine 1-phosphate <=> D-Glucosamine 6-phosphate (R02060, EC 5.4.2.10). Catalysed by phosphoglucosamine mutase: glmM (LBX01_15365).
3. alpha-D-Glucosamine 1-phosphate => N-Acetyl-alpha-D-glucosamine 1-phosphate. Acetyl-CoA + alpha-D-Glucosamine 1-phosphate <=> CoA + N-Acetyl-alpha-D-glucosamine 1-phosphate (R05332, EC 2.3.1.157). Catalysed by bifunctional UDP-N-acetylglucosamine pyrophosphorylase / glucosamine-1-phosphate N-acetyltransferase: glmU (LBX01_13555).
4. N-Acetyl-alpha-D-glucosamine 1-phosphate => UDP-N-acetyl-alpha-D-glucosamine. UTP + N-Acetyl-alpha-D-glucosamine 1-phosphate <=> Diphosphate + UDP-N-acetyl-alpha-D-glucosamine (R00416, EC 2.7.7.23). Catalysed by bifunctional UDP-N-acetylglucosamine pyrophosphorylase / glucosamine-1-phosphate N-acetyltransferase: glmU.
5. UDP-N-acetyl-alpha-D-glucosamine => UDP-N-acetyl-3-(1-carboxyvinyl)-D-glucosamine. Phosphoenolpyruvate + UDP-N-acetyl-alpha-D-glucosamine <=> UDP-N-acetyl-3-(1-carboxyvinyl)-D-glucosamine + Orthophosphate (R00660, EC 2.5.1.7). Catalysed by UDP-N-acetylglucosamine 1-carboxyvinyltransferase: murA (LBX01_02860).
6. UDP-N-acetyl-3-(1-carboxyvinyl)-D-glucosamine => UDP-N-acetylmuramate. UDP-N-acetylmuramate + NAD+ <=> UDP-N-acetyl-3-(1-carboxyvinyl)-D-glucosamine + NADH + H+ (R03191, EC 1.3.1.98). Catalysed by UDP-N-acetylmuramate dehydrogenase: murB (LBX01_09305). Alternatively: UDP-N-acetylmuramate + NADP+ <=> UDP-N-acetyl-3-(1-carboxyvinyl)-D-glucosamine + NADPH + H+ (R03192, EC 1.3.1.98). Catalysed by UDP-N-acetylmuramate dehydrogenase: murB.

[UDP-Glc biosynthesis, Glc => UDP-Glc (module M00549, partly present)]
1. alpha-D-Glucose => alpha-D-Glucose 6-phosphate. ATP + alpha-D-Glucose <=> ADP + alpha-D-Glucose 6-phosphate (R01786, EC 2.7.1.2). Catalysed by glucokinase: glk (LBX01_15870).
2. alpha-D-Glucose 6-phosphate <=> D-Glucose 1-phosphate. Reaction R00959.
3. D-Glucose 1-phosphate <=> UDP-glucose. UTP + D-Glucose 1-phosphate <=> Diphosphate + UDP-glucose (R00289, EC 2.7.7.9). Catalysed by UTP--glucose-1-phosphate uridylyltransferase: LBX01_02865.

[Further reactions]
  D-Fructose 6-phosphate <=> D-Mannose 6-phosphate. D-Mannose 6-phosphate <=> D-Fructose 6-phosphate (R00772, EC 5.3.1.8). Catalysed by mannose-6-phosphate isomerase: LBX01_07220.
  UDP-glucuronate <=> UDP-D-galacturonate (R01385, EC 5.1.3.6). Catalysed by UDP-glucuronate 4-epimerase: LBX01_03075, LBX01_03190.
  UDP-glucose <=> UDP-alpha-D-galactose (R00291, EC 5.1.3.2). Catalysed by UDP-glucose 4-epimerase: galE (LBX01_00135).
  UDP-N-acetyl-alpha-D-glucosamine <=> UDP-N-acetyl-D-mannosamine (R00420, EC 5.1.3.14). Catalysed by UDP-N-acetylglucosamine 2-epimerase (non-hydrolysing): wecB (LBX01_03125).
  Chitobiose => N-Acetyl-D-glucosamine. Chitobiose + H2O <=> 2 N-Acetyl-D-glucosamine (R00022, EC 3.2.1.52). Catalysed by beta-N-acetylhexosaminidase: nagZ (LBX01_16140).
  alpha-D-Glucose 6-phosphate <=> beta-D-Fructose 6-phosphate (R02740, EC 5.3.1.9). Catalysed by glucose-6-phosphate isomerase: pgi (LBX01_10660).
  alpha-D-Glucose 6-phosphate <=> D-Fructose 6-phosphate (R13199, EC 5.3.1.9). Catalysed by glucose-6-phosphate isomerase: pgi.

[Modules complete in this genome]
  UDP-GlcNAc biosynthesis, prokaryotes, Fru-6P => UDP-GlcNAc (M00909)
  UDP-MurNAc biosynthesis, Fru-6P => UDP-MurNAc (M00995)
  UDP-GlcA/GalA biosynthesis, UDP-Glc => UDP-GlcA => UDP-GalA (M00999)
  GDP-Man biosynthesis, Fru-6P => GDP-Man (M01000)
